# Nicotinate and nicotinamide metabolism - Vibrio sp. sp1
KEGG pathway vip00760
Organism: Vibrio sp. sp1 (Prokaryotes > Bacteria > other Gammaproteobacteria > Vibrio)
Genes are placed on KEGG's reference pathway by orthology. The organism may not use every step.
Class: Metabolism > Metabolism of cofactors and vitamins

NAD biosynthesis, aspartate => quinolinate => NAD (module M00115, complete in this genome)
1) L-Aspartate => Iminoaspartate. L-Aspartate + Oxygen <=> Iminoaspartate + Hydrogen peroxide (R00481, EC 1.4.3.16). Catalysed by L-aspartate oxidase: nadB (H9L11_04040).
2) Iminoaspartate => Quinolinate. Quinolinate + 2 H2O + Orthophosphate <=> Iminoaspartate + Glycerone phosphate (R04292, EC 2.5.1.72). Catalysed by quinolinate synthase: nadA (H9L11_12295).
3) Quinolinate => Nicotinate D-ribonucleotide. Nicotinate D-ribonucleotide + Diphosphate + CO2 <=> Quinolinate + 5-Phospho-alpha-D-ribose 1-diphosphate (R03348, EC 2.4.2.19). Catalysed by nicotinate-nucleotide pyrophosphorylase (carboxylating): nadC (H9L11_03665).
4) Nicotinate D-ribonucleotide <=> Deamino-NAD+. ATP + Nicotinate D-ribonucleotide <=> Diphosphate + Deamino-NAD+ (R03005, EC 2.7.7.18). Catalysed by nicotinate-nucleotide adenylyltransferase: H9L11_19005.
5) Deamino-NAD+ => NAD+. ATP + Deamino-NAD+ + Ammonia <=> AMP + Diphosphate + NAD+ (R00189, EC 6.3.1.5). Catalysed by NAD+ synthase: nadE (H9L11_19000).

Further reactions
Succinate semialdehyde => Succinate. Succinate semialdehyde + NAD+ + H2O <=> Succinate + NADH + H+ (R00713, EC 1.2.1.16). Catalysed by succinate-semialdehyde dehydrogenase / glutarate-semialdehyde dehydrogenase: H9L11_04345, H9L11_13700.
Succinate semialdehyde => Succinate. Succinate semialdehyde + NADP+ + H2O <=> Succinate + NADPH + H+ (R00714, EC 1.2.1.16, 1.2.1.79). Catalysed by succinate-semialdehyde dehydrogenase / glutarate-semialdehyde dehydrogenase: H9L11_04345, H9L11_13700.
Nicotinate D-ribonucleotide <=> Nicotinate. Nicotinate D-ribonucleotide + Diphosphate + ADP + Orthophosphate <=> Nicotinate + 5-Phospho-alpha-D-ribose 1-diphosphate + ATP + H2O + H+ (R01724, EC 6.3.4.21). Catalysed by nicotinate phosphoribosyltransferase: pncB (H9L11_15760).
Nicotinate D-ribonucleotide => Nicotinate D-ribonucleoside. Nicotinate D-ribonucleotide + H2O <=> Nicotinate D-ribonucleoside + Orthophosphate (R03346, EC 3.1.3.5). Catalysed by 5'-nucleotidase: H9L11_21275; 5'/3'-nucleotidase: surE (H9L11_03930); 5'-nucleotidase / UDP-sugar diphosphatase: H9L11_10825, H9L11_12920.
Nicotinate D-ribonucleoside <=> Nicotinate. Nicotinate D-ribonucleoside + Orthophosphate <=> Nicotinate + alpha-D-Ribose 1-phosphate + H+ (R02295, EC 2.4.2.1). Catalysed by purine-nucleoside phosphorylase: xapA (H9L11_07160); purine-nucleoside phosphorylase: deoD (H9L11_03235), deoD (H9L11_18545).
Deamino-NAD+ => Nicotinate D-ribonucleotide. Deamino-NAD+ + H2O <=> AMP + Nicotinate D-ribonucleotide (R03004, EC 3.6.1.22, 3.6.1.9). Catalysed by NAD+ diphosphatase: nudC (H9L11_05795); nucleoside triphosphate diphosphatase: mazG (H9L11_03965).
Nicotinamide => Nicotinate. Nicotinamide + H2O <=> Nicotinate + Ammonia (R01268, EC 3.5.1.19). Catalysed by nicotinamidase/pyrazinamidase: H9L11_15770.
NAD+ => Nicotinamide D-ribonucleotide. NAD+ + H2O <=> AMP + Nicotinamide D-ribonucleotide (R00103, EC 3.6.1.22, 3.6.1.9). Catalysed by NAD+ diphosphatase: nudC; nucleoside triphosphate diphosphatase: mazG.
Nicotinamide D-ribonucleotide <=> NAD+. ATP + Nicotinamide D-ribonucleotide <=> Diphosphate + NAD+ (R00137, EC 2.7.7.18). Catalysed by nicotinate-nucleotide adenylyltransferase: H9L11_19005.
NAD+ => NADP+. ATP + NAD+ <=> ADP + NADP+ (R00104, EC 2.7.1.23). Catalysed by NAD+ kinase: nadK (H9L11_10265).
NAD+ <=> NADP+. NADPH + NAD+ <=> NADP+ + NADH (R00112, EC 1.6.1.1). Catalysed by NAD(P) transhydrogenase: sthA (H9L11_06085).
NAD+ => Nicotinamide. NAD+ + Histone N6-acetyl-L-lysine + H2O <=> Nicotinamide + Histone-L-lysine + O-Acetyl-ADP-ribose + H+ (R10633, EC 2.3.1.286). Catalysed by NAD-dependent protein deacetylase/lipoamidase: cobB (H9L11_14730).
NAD+ => Nicotinamide. NAD+ + Protein N6-acetyl-L-lysine + H2O <=> Nicotinamide + Protein lysine + O-Acetyl-ADP-ribose + H+ (R10634, EC 2.3.1.286). Catalysed by NAD-dependent protein deacetylase/lipoamidase: cobB.
NAD+ <=> NADP+. NADPH + NAD+ + H+ <=> NADP+ + NADH + H+ (R13176, EC 7.1.1.1). Catalysed by proton-translocating NAD(P)+ transhydrogenase subunit alpha: H9L11_21040; proton-translocating NAD(P)+ transhydrogenase subunit beta: pntB (H9L11_21045).
Nicotinamide D-ribonucleotide => Nicotinate D-ribonucleotide. Nicotinamide D-ribonucleotide + H2O <=> Nicotinate D-ribonucleotide + Ammonia (R02322, EC 3.5.1.42). Catalysed by nicotinamide-nucleotide amidase: pncC (H9L11_03860).
Nicotinamide D-ribonucleotide => Nicotinamide-beta-riboside. Nicotinamide D-ribonucleotide + H2O <=> Nicotinamide-beta-riboside + Orthophosphate (R02323, EC 3.1.3.5). Catalysed by 5'-nucleotidase: H9L11_21275; 5'/3'-nucleotidase: surE; 5'-nucleotidase / UDP-sugar diphosphatase: H9L11_10825, H9L11_12920.
Nicotinamide-beta-riboside <=> Nicotinamide. Nicotinamide-beta-riboside + Orthophosphate <=> Nicotinamide + alpha-D-Ribose 1-phosphate (R02294, EC 2.4.2.1). Catalysed by purine-nucleoside phosphorylase: xapA; purine-nucleoside phosphorylase: deoD.

Modules complete in this genome
NAD biosynthesis, aspartate => quinolinate => NAD (M00115)
